faecalibacterium_taiwanense (brovolia/bacmodel): glycerol-3-phosphate to fumarate electron transfer
Organism: Faecalibacterium taiwanense
7 reactions.

- Fumarate + Menaquinol 8 -> Succinate + Menaquinone 8 in the cytosol. fumarate reductase (EC 1.3.5.1), no gene assigned.
- Succinate + Ubiquinone-8 -> Fumarate + Ubiquinol-8 in the cytosol. fumarate reductase complex (i.e. FRD, involved in anaerobic respiration, repressed in aerobic respiration) (EC 1.3.5.1), no gene assigned.
- Fumarate + 2-Demethylmenaquinol 8 -> Succinate + 2-Demethylmenaquinone 8 in the cytosol. fumarate reductase (EC 1.3.5.1), no gene assigned.
- Succinate + Ubiquinone-6 -> Fumarate + Ubiquinol-6 in the cytosol. Succinic dehydrogenase (EC 1.3.5.1), no gene assigned.
- Fumarate + Menaquinol6 -> Succinate + Menaquinone6 in the cytosol. fumarate reductase (EC 1.3.5.1), no gene assigned.
- Fumarate [cytosol] + mql7 [extracellular space] <-> Succinate [cytosol] + Menaquinone 7 [extracellular space]. succinate dehydrogenase (menaquinol 7:0 proton) (EC 1.3.5.1), no gene assigned.
- Fumarate [cytosol] + methymenaquinol 7 [extracellular space] -> Succinate [cytosol] + methylmenaquinone 7 [extracellular space]. succinate dehydrogenase (methylmenaquinol 7: 0proton) (EC 1.3.5.1), no gene assigned.